One subsystem of 1403338.3 (emmamglass/PATHGENN), a genome-scale metabolic model of Porphyromonas gingivalis A7A1-28: 4 reactions and 2 genes.
The model file names no subsystems; reactions are grouped by the subsystem or pathway that their identifiers have in BiGG, VMH, KEGG or MetaCyc, so a group may be only a fragment of its pathway.
Identifiers like psil:PMA3_18105 are KEGG genes, often of other species, which seem to stand in for this genome's matching genes.

1. 3-Hydroxyphenylacetate,NADH:oxygen oxidoreductase (3-hydroxylating), EC 1.14.13.3, 1.14.14.9
   3-Hydroxyphenylacetate + NADH + O2 + H+ → Homoprotocatechuate + H2O + NAD  (cytosol)
   Genes: psil:PMA3_18105

2. 4-hydroxyphenylacetate,NADH:oxygen oxidoreductase (3-hydroxylating), EC 1.14.13.3, 1.14.14.9
   4-Hydroxyphenylacetate + NADH + O2 + H+ → Homoprotocatechuate + H2O + NAD  (cytosol)
   Genes: psil:PMA3_18105

3. 3-Fumarylpyruvate Fumarylhydrolase, EC 3.7.1.-, 3.7.1.20, 3.7.1.5
   3-Fumarylpyruvate + H2O → Pyruvate + H+ + Fumarate  (cytosol)
   Genes: bfs:BF9343_3680

4. L-Tyrosine Ammonia-Lyase (Trans-P-Hydroxycinnamate-Forming), EC 4.3.1.23, 4.3.1.25
   L-Tyrosine → 4-Coumarate + NH3  (cytosol)

Genes: psil:PMA3_18105, bfs:BF9343_3680

Subsystem: Tyrosine metabolism